# Cardiolipin Biosynthesis CL(i-12:0/i-24:0/a-13:0/18:2(9Z,11Z))[rac] (SMP0537018)

Organism: Mus musculus
Category: Metabolite Pathway / Metabolic

## Description
Cardiolipin (CL) is an important component of the inner mitochondrial membrane where it constitutes about 20% of the total lipid composition. It is essential for the optimal function of numerous enzymes that are involved in mitochondrial energy metabolism (Wikipedia). Cardiolipin biosynthesis occurs mainly in the mitochondria, but there also exists an alternative synthesis route for CDP-diacylglycerol that takes place in the endoplasmic reticulum. This second route may supplement this pathway. All membrane-localized enzymes are coloured dark green in the image. First, dihydroxyacetone phosphate (or glycerone phosphate) from glycolysis is used by the cytosolic enzyme glycerol-3-phosphate dehydrogenase [NAD(+)] to synthesize sn-glycerol 3-phosphate. Second, the mitochondrial outer membrane enzyme glycerol-3-phosphate acyltransferase esterifies an acyl-group to the sn-1 position of sn-glycerol 3-phosphate to form 1-acyl-sn-glycerol 3-phosphate (lysophosphatidic acid or LPA). Third, the enzyme 1-acyl-sn-glycerol-3-phosphate acyltransferase converts LPA into phosphatidic acid (PA or 1,2-diacyl-sn-glycerol 3-phosphate) by esterifying an acyl-group to the sn-2 position of the glycerol backbone. PA is then transferred to the inner mitochondrial membrane to continue cardiolipin synthesis. Fourth, magnesium-dependent phosphatidate cytidylyltransferase catalyzes the conversion of PA into CDP-diacylglycerol. Fifth, CDP-diacylglycerol--glycerol-3-phosphate 3-phosphatidyltransferase synthesizes phosphatidylglycerophosphate (PGP). Sixth, phosphatidylglycerophosphatase and protein-tyrosine phosphatase dephosphorylates PGP to form phosphatidylglycerol (PG). Last, cardiolipin synthase catalyzes the synthesis of cardiolipin by transferring a phosphatidyl group from a second CDP-diacylglycerol to PG. It requires a divalent metal cation cofactor.

## References
PMID 3027100, PMID 3755721, PMID 3015943, PMID 1721057, PMID 16682971, PMID 16141072